One subsystem of Lactobacillus sakei strain J18 (Tjmoutinho/Lactobacillus), a genome-scale metabolic model of Latilactobacillus sakei: 6 reactions and 2 genes.
The model file names no subsystems; reactions are grouped by the subsystem or pathway that their identifiers have in BiGG, VMH, KEGG or MetaCyc, so a group may be only a fragment of its pathway.

1. chenodeoxycholoyltaurine amidohydrolase, EC 3.5.1.24, 3.5.1.74
   H2O + Taurochenodeoxycholate ⇌ Taurine + Chenodiol  (cytosol)
   Genes: 1599__SBML_DOTaSBML_DOT__peg_._673

2. Taurocholate amidohydrolase, EC 3.5.1.24
   H2O + Taurocholate ⇌ Taurine + Cholate  (cytosol)
   Genes: 1599__SBML_DOTaSBML_DOT__peg_._673

3. Glycocholate amidohydrolase, EC 3.5.1.24
   H2O + Glycocholate ⇌ Glycine + Cholate  (cytosol)
   Genes: 1599__SBML_DOTaSBML_DOT__peg_._673

4. Glycochenodeoxycholate amidohydrolase, EC 3.5.1.24
   H2O + Glycochenodeoxycholate ⇌ Glycine + Chenodiol  (cytosol)
   Genes: 1599__SBML_DOTaSBML_DOT__peg_._673

5. 3alpha,7alpha,12alpha-trihydroxy-5beta-cholanoyl-CoA:propanoyl-CoA C-acyltransferase, EC 2.3.1.176
   Propionyl-CoA + Choloyl-CoA ⇌ CoA + 3alpha,7alpha,12alpha-Trihydroxy-5beta-24-oxocholestanoyl-CoA  (cytosol)
   Genes: 1599__SBML_DOTaSBML_DOT__peg_._55

6. Propanoyl-CoA:acetyl-CoA C-acyltransferase, EC 2.3.1.176
   Propionyl-CoA + Chenodeoxycholoyl-CoA ⇌ CoA + 3alpha,7alpha-Dihydroxy-5beta-24-oxocholestanoyl-CoA  (cytosol)
   Genes: 1599__SBML_DOTaSBML_DOT__peg_._55

Subsystem: Primary bile acid biosynthesis